Cysteine and methionine metabolism in Helicobacter pylori PeCan4
Subsystem of 765963.4 (emmamglass/PATHGENN), a genome-scale metabolic model of Helicobacter pylori PeCan4. It holds 19 reactions and 23 genes.
The model file names no subsystems; reactions are grouped by the subsystem or pathway that their identifiers have in BiGG, VMH, KEGG or MetaCyc, so a group may be only a fragment of its pathway.
The model names genes by KEGG entries, such as aae:aq_2114. These are probably homologs, not this organism's own genes.

1. 5-Methylthio-5-deoxy-D-ribose-1-phosphate ketol-isomerase (rxn03057_c), EC 5.3.1.23
   methylthioribose-1-phosphate <=> methylthioribulose-1-phosphate  (cytosol)
   Genes: aae:aq_2114

2. L-Serine hydro-lyase (deaminating) (rxn00426_c), EC 4.3.1.17
   L-Serine <=> Dehydroalanine + H2O  (cytosol)
   Genes: hpc:HPPC_00660

3. L-Cystine L-Cysteine-Lyase (Deaminating) (rxn01735_c), EC 4.4.1.1, 4.4.1.8
   L-Cystine + H2O <=> Thiocysteine + NH3 + Pyruvate  (cytosol)
   Genes: hpc:HPPC_00540

4. Beta-cystathionase (rxn30634_c), EC 4.4.1.8
   (2R)-2-azaniumyl-4-{[(2R)-2-azaniumyl-2-carboxylatoethyl]sulfanyl}butanoate + H2O => NH3 + Pyruvate + Homocysteine  (cytosol)
   Genes: hpc:HPPC_00540

5. 5-Methyltetrahydrofolate:L-homocysteine S-methyltransferase (rxn35345_c), EC 2.1.1.13
   5-Methyltetrahydrofolate + Homocysteine <=> L-Methionine + Tetrahydrofolate  (cytosol)
   Genes: daa:AKL17_2636

6. 2-keto-4-methylthiobutyrate transamination (rxn32249_c), EC 2.6.1.5, 2.6.1.57
   4-methylthio 2-oxobutyrate + L-Glutamate <=> 2-Oxoglutarate + L-Methionine  (cytosol)
   Genes: mdv:C5Q96_00430

7. L-Cysteate:2-oxoglutarate aminotransferase (rxn33740_c), EC 2.6.1.1
   L-Cysteate + 2-Oxoglutarate <=> 3-Sulfopyruvate + L-Glutamate  (cytosol)
   Genes: hpc:HPPC_03440

8. 3-Sulfino-L-Alanine:2-Oxoglutarate Aminotransferase (rxn33295_c), EC 2.6.1.1
   3-Sulfinoalanine + 2-Oxoglutarate <=> 3-Sulfinopyruvate + L-Glutamate  (cytosol)
   Genes: hpc:HPPC_03440

9. CGT (rxn34671_c), EC 2.6.1.1, 2.6.1.3
   Mercaptopyruvate + L-Glutamate <=> 2-Oxoglutarate + L-Cysteine  (cytosol)
   Genes: hpc:HPPC_03440

10. L-Cysteine Hydrogen-Sulfide-Lyase (Deaminating; Pyruvate-Forming) (rxn33352_c), EC 4.1.99.1, 4.4.1.1, 4.4.1.28
   H2O + L-Cysteine => NH3 + Pyruvate + H+ + H2S  (cytosol)
   Genes: hpc:HPPC_00540

11. Cysteine Synthase (rxn32343_c), EC 2.5.1.47, 2.5.1.65
   H2S + O-Acetyl-L-serine => Acetate + L-Cysteine  (cytosol)
   Genes: hpc:HPPC_00545

12. Methionine Adenosyltransferase (rxn28979_c), EC 2.5.1.6
   H2O + ATP + L-Methionine => Phosphate + PPi + S-Adenosyl-L-methionine + H+  (cytosol)
   Genes: hpc:HPPC_00985

13. DNA (cytosine-5-)-methyltransferase (rxn35283_c), EC 2.1.1.37
   DNA cytosine + S-Adenosyl-L-methionine <=> DNA 5-methylcytosine + S-Adenosyl-homocysteine + H+  (cytosol)
   Genes: hpys:HPSA20_1680 or sgq:SGLAD_v1c04160 or gle:CJD39_08640 or ank:AnaeK_3948 or mbh:MMB_0688 or hpc:HPPC_02330 or hpc:HPPC_00240 or aarg:Aargi30884_20100 or hpc:HPPC_06890 or leq:BCB68_09495 or hpc:HPPC_05450

14. S-Adenosyl-L-homocysteine homocysteinylribohydrolase (rxn00143_c), EC 3.2.2.9
   H2O + S-Adenosyl-homocysteine <=> S-Ribosylhomocysteine + Adenine  (cytosol)
   Genes: hpc:HPPC_00450

15. 5'-methylthioadenosine nucleosidase (rxn30734_c), EC 3.2.2.16, 3.2.2.9
   H2O + 5-Methylthioadenosine <=> 5-Methylthio-D-ribose + Adenine  (cytosol)
   Genes: hpc:HPPC_00450

16. S-(5-deoxy-D-ribos-5-yl)-L-homocysteine homocysteine-lyase[(4S)-4,5-dihydroxypentan-2,3-dione-forming] (rxn14169_c), EC 4.4.1.21
   S-Ribosylhomocysteine => N-(3-Oxododecanoyl)homoserine lactone + Homocysteine  (cytosol)
   Genes: hpc:HPPC_00535

17. Serine Acetyltransferase (rxn27109_c), EC 2.3.1.30
   Acetyl-CoA + L-Serine <=> CoA + O-Acetyl-L-serine  (cytosol)
   Genes: hhq:HPSH169_06020

18. Putrescine Aminopropyltransferase (rxn28988_c), EC 2.5.1.16
   Putrescine + S-Adenosylmethioninamine <=> H+ + 5-Methylthioadenosine + Spermidine  (cytosol)
   Genes: hpc:HPPC_04215

19. S-Adenosylmethioninamine:Spermidine 3-Aminopropyltransferase (rxn34576_c), EC 2.5.1.16, 2.5.1.22
   Spermine + H+ + 5-Methylthioadenosine <=> Spermidine + S-Adenosylmethioninamine  (cytosol)
   Genes: hpc:HPPC_04215

Genes: hpys:HPSA20_1680, sgq:SGLAD_v1c04160, gle:CJD39_08640, ank:AnaeK_3948, mbh:MMB_0688, hpc:HPPC_02330, hpc:HPPC_00240, aarg:Aargi30884_20100, hpc:HPPC_06890, leq:BCB68_09495, hpc:HPPC_05450, hpc:HPPC_00535, hpc:HPPC_03440, mdv:C5Q96_00430, hpc:HPPC_04215, hpc:HPPC_00545, aae:aq_2114, hpc:HPPC_00450, daa:AKL17_2636, hpc:HPPC_00985, hpc:HPPC_00660, hpc:HPPC_00540, hhq:HPSH169_06020